Glycerophospholipid metabolism in Escherichia coli P0299438 3 (part 2 of 2)
Subsystem of AGORA2 Escherichia coli P0299438 3, a genome-scale metabolic model of Escherichia coli P0299438 3, version 2.01. It holds 190 reactions and 28 genes.

- CDP-1,2-dianteisoheptadecanoylglycerol (14-methyl-hexadecanoyl, anteiso-C17) + Glycerol 3-phosphate → CMP + H+ + Phosphatidylglycerophosphate (14-methyl-hexadecanoyl, anteiso-C17) in the cytosol. anteisoheptadecanoyl-CDPdiacylglycerolsn-glycerol-3-phosphate 3-phosphatidyltransferase (EC 2.7.8.5), encoded by ECP02994383_RS10755 or ECP02994383_RS07625.
- H2O + Phosphatidylglycerophosphate (14-methyl-hexadecanoyl, anteiso-C17) → Phosphatidylglycerol (14-methyl-hexadecanoyl, anteiso-C17) + phosphate in the cytosol. anteisoheptadecanoyl-Phosphatidylglycerophosphate phosphohydrolase (EC 3.1.3.27), encoded by ECP02994383_RS02215 or ECP02994383_RS07110.
- CDP-1,2-dianteisoheptadecanoylglycerol (14-methyl-hexadecanoyl, anteiso-C17) + L-serine → CMP + H+ + Phosphatidylserine (14-methyl-hexadecanoyl, anteiso-C17) in the cytosol. anteisoheptadecanoyl-CDPdiacylglycerol-serine O-phosphatidyltransferase (EC 2.7.8.8), encoded by ECP02994383_RS14720.
- H+ + Phosphatidylserine (14-methyl-hexadecanoyl, anteiso-C17) → CO2 + Phosphatidylethanolamine (14-methyl-hexadecanoyl, anteiso-C17) in the cytosol. anteisoheptadecanoyl-phosphatidylserine decarboxylase (EC 4.1.1.65), encoded by ECP02994383_RS09830.
- Glycerol 3-phosphate + H+ + fa1coa,Iso-C14:0 CoA Isotetradecanoyl-CoA → 1-isotetradecanoyl-sn-glycerol 3-phosphate (12-methyl-tridecanoyl, iso-C14) + CoA in the cytosol. isotetradecanoyl-glycerol-3-phosphate O-acyltransferase (EC 2.3.1.15), encoded by ECP02994383_RS23115 or (ECP02994383_RS05835 and ECP02994383_RS17630).
- 1-isotetradecanoyl-sn-glycerol 3-phosphate (12-methyl-tridecanoyl, iso-C14) + fa1coa,Iso-C14:0 CoA Isotetradecanoyl-CoA → CoA + H+ + 1,2-diisotetradecanoyl-sn-glycerol 3-phosphate (12-methyl-tridecanoyl, iso-C14) in the cytosol. isotetradecanoyl-1-acylglycerol-3-phosphate O-acyltransferase (EC 2.3.1.51), encoded by ECP02994383_RS17430.
- CTP + H+ + 1,2-diisotetradecanoyl-sn-glycerol 3-phosphate (12-methyl-tridecanoyl, iso-C14) → CDP-1,2-diisotetradecanoylglycerol (12-methyl-tridecanoyl, iso-C14) + Diphosphate in the cytosol. isotetradecanoyl-phosphatidate cytidylyltransferase (EC 2.7.7.41), encoded by ECP02994383_RS00870 or ECP02994383_RS07630.
- CDP-1,2-diisotetradecanoylglycerol (12-methyl-tridecanoyl, iso-C14) + Glycerol 3-phosphate → CMP + H+ + Phosphatidylglycerophosphate (12-methyltridecanoyl, iso-C14) in the cytosol. isotetradecanoyl-CDPdiacylglycerolsn-glycerol-3-phosphate 3-phosphatidyltransferase (EC 2.7.8.5), encoded by ECP02994383_RS07625 or ECP02994383_RS10755.
- H2O + Phosphatidylglycerophosphate (12-methyltridecanoyl, iso-C14) → Phosphatidylglycerol (12-methyltridecanoyl, iso-C14) + phosphate in the cytosol. isotetradecanoyl-Phosphatidylglycerophosphate phosphohydrolase (EC 3.1.3.27), encoded by ECP02994383_RS02215 or ECP02994383_RS07110.
- CDP-1,2-diisotetradecanoylglycerol (12-methyl-tridecanoyl, iso-C14) + L-serine → CMP + H+ + Phosphatidylserine (12-methyl-tridecanoyl, iso-C14) in the cytosol. isotetradecanoyl-CDPdiacylglycerol-serine O-phosphatidyltransferase (EC 2.7.8.8), encoded by ECP02994383_RS14720.
- H+ + Phosphatidylserine (12-methyl-tridecanoyl, iso-C14) → CO2 + Phosphatidylethanolamine (12-methyl-tridecanoyl, iso-C14) in the cytosol. isotetradecanoyl-phosphatidylserine decarboxylase (EC 4.1.1.65), encoded by ECP02994383_RS09830.
- Glycerol 3-phosphate + H+ + fa3coa,Iso-C15:0 CoA Isopentadecanoyl-CoA → 1-isopentadecanoyl-sn-glycerol 3-phosphate (13-methyl-tetradecanoyl, iso-C15) + CoA in the cytosol. isopentadecanoyl-glycerol-3-phosphate O-acyltransferase (EC 2.3.1.15), encoded by ECP02994383_RS23115 or (ECP02994383_RS05835 and ECP02994383_RS17630).
- 1-isopentadecanoyl-sn-glycerol 3-phosphate (13-methyl-tetradecanoyl, iso-C15) + fa3coa,Iso-C15:0 CoA Isopentadecanoyl-CoA → CoA + H+ + 1,2-diisopentadecanoyl-sn-glycerol 3-phosphate (13-methyl-tetradecanoyl, iso-C15) in the cytosol. isopentadecanoyl-1-acylglycerol-3-phosphate O-acyltransferase (EC 2.3.1.51), encoded by ECP02994383_RS17430.
- CTP + H+ + 1,2-diisopentadecanoyl-sn-glycerol 3-phosphate (13-methyl-tetradecanoyl, iso-C15) → CDP-1,2-diisopentadecanoylglycerol (13-methyl-tetradecanoyl, iso-C15) + Diphosphate in the cytosol. isopentadecanoyl-phosphatidate cytidylyltransferase (EC 2.7.7.41), encoded by ECP02994383_RS07630 or ECP02994383_RS00870.
- CDP-1,2-diisopentadecanoylglycerol (13-methyl-tetradecanoyl, iso-C15) + Glycerol 3-phosphate → CMP + H+ + Phosphatidylglycerophosphate (13-methyltetradecanoyl, iso-C15) in the cytosol. isopentadecanoyl-CDPdiacylglycerolsn-glycerol-3-phosphate 3-phosphatidyltransferase (EC 2.7.8.5), encoded by ECP02994383_RS07625 or ECP02994383_RS10755.
- H2O + Phosphatidylglycerophosphate (13-methyltetradecanoyl, iso-C15) → Phosphatidylglycerol (13-methyltetradecanoyl, iso-C15) + phosphate in the cytosol. isopentadecanoyl-Phosphatidylglycerophosphate phosphohydrolase (EC 3.1.3.27), encoded by ECP02994383_RS02215 or ECP02994383_RS07110.
- CDP-1,2-diisopentadecanoylglycerol (13-methyl-tetradecanoyl, iso-C15) + L-serine → CMP + H+ + Phosphatidylserine (13-methyl-tetradecanoyl, iso-C15) in the cytosol. isopentadecanoyl-CDPdiacylglycerol-serine O-phosphatidyltransferase (EC 2.7.8.8), encoded by ECP02994383_RS14720.
- H+ + Phosphatidylserine (13-methyl-tetradecanoyl, iso-C15) → CO2 + Phosphatidylethanolamine (13-methyl-tetradecanoyl, iso-C15) in the cytosol. isopentadecanoyl-phosphatidylserine decarboxylase (EC 4.1.1.65), encoded by ECP02994383_RS09830.
- Glycerol 3-phosphate + H+ + fa6coa,Iso-C16:0 CoA Isohexadecanoyl-CoA → 1-isohexadecanoyl-sn-glycerol 3-phosphate (14-methyl-pentadecanoyl, iso-C16) + CoA in the cytosol. isohexadecanoyl-glycerol-3-phosphate O-acyltransferase (EC 2.3.1.15), encoded by ECP02994383_RS23115 or (ECP02994383_RS17630 and ECP02994383_RS05835).
- 1-isohexadecanoyl-sn-glycerol 3-phosphate (14-methyl-pentadecanoyl, iso-C16) + fa6coa,Iso-C16:0 CoA Isohexadecanoyl-CoA → CoA + H+ + 1,2-diisohexadecanoyl-sn-glycerol 3-phosphate (14-methyl-pentadecanoyl, iso-C16) in the cytosol. isohexadecanoyl-1-acylglycerol-3-phosphate O-acyltransferase (EC 2.3.1.51), encoded by ECP02994383_RS17430.
- CTP + H+ + 1,2-diisohexadecanoyl-sn-glycerol 3-phosphate (14-methyl-pentadecanoyl, iso-C16) → CDP-1,2-diisohexadecanoylglycerol (14-methyl-pentadecanoyl, iso-C16) + Diphosphate in the cytosol. isohexadecanoyl-phosphatidate cytidylyltransferase (EC 2.7.7.41), encoded by ECP02994383_RS07630 or ECP02994383_RS00870.
- CDP-1,2-diisohexadecanoylglycerol (14-methyl-pentadecanoyl, iso-C16) + Glycerol 3-phosphate → CMP + H+ + Phosphatidylglycerophosphate (14-methylpentadecanoyl, iso-C16) in the cytosol. isohexadecanoyl-CDPdiacylglycerolsn-glycerol-3-phosphate 3-phosphatidyltransferase (EC 2.7.8.5), encoded by ECP02994383_RS07625 or ECP02994383_RS10755.
- H2O + Phosphatidylglycerophosphate (14-methylpentadecanoyl, iso-C16) → Phosphatidylglycerol (14-methylpentadecanoyl, iso-C16) + phosphate in the cytosol. isohexadecanoyl-Phosphatidylglycerophosphate phosphohydrolase (EC 3.1.3.27), encoded by ECP02994383_RS02215 or ECP02994383_RS07110.
- CDP-1,2-diisohexadecanoylglycerol (14-methyl-pentadecanoyl, iso-C16) + L-serine → CMP + H+ + Phosphatidylserine (14-methyl-pentadecanoyl, iso-C16) in the cytosol. isohexadecanoyl-CDPdiacylglycerol-serine O-phosphatidyltransferase (EC 2.7.8.8), encoded by ECP02994383_RS14720.
- H+ + Phosphatidylserine (14-methyl-pentadecanoyl, iso-C16) → CO2 + Phosphatidylethanolamine (14-methyl-pentadecanoyl, iso-C16) in the cytosol. isohexadecanoyl-phosphatidylserine decarboxylase (EC 4.1.1.65), encoded by ECP02994383_RS09830.
- Glycerol 3-phosphate + fa11coa, Iso-C17:0 CoA Isoheptadecanoyl-CoA → 1-isoheptadecanoyl-sn-glycerol 3-phosphate (15-methyl-hexadecanoyl, iso-C17) + CoA in the cytosol. isoheptadecanoyl-glycerol-3-phosphate O-acyltransferase (EC 2.3.1.15), encoded by ECP02994383_RS23115 or (ECP02994383_RS17630 and ECP02994383_RS05835).
- 1-isoheptadecanoyl-sn-glycerol 3-phosphate (15-methyl-hexadecanoyl, iso-C17) + fa11coa, Iso-C17:0 CoA Isoheptadecanoyl-CoA → CoA + 1,2-diisoheptadecanoyl-sn-glycerol 3-phosphate (15-methyl-hexadecanoyl, iso-C17) in the cytosol. isoheptadecanoyl-1-acylglycerol-3-phosphate O-acyltransferase (EC 2.3.1.51), encoded by ECP02994383_RS17430.
- CTP + H+ + 1,2-diisoheptadecanoyl-sn-glycerol 3-phosphate (15-methyl-hexadecanoyl, iso-C17) → CDP-1,2-diisoheptadecanoylglycerol (15-methyl-hexadecanoyl, iso-C17) + Diphosphate in the cytosol. isoheptadecanoyl-phosphatidate cytidylyltransferase (EC 2.7.7.41), encoded by ECP02994383_RS00870 or ECP02994383_RS07630.
- CDP-1,2-diisoheptadecanoylglycerol (15-methyl-hexadecanoyl, iso-C17) + Glycerol 3-phosphate → CMP + H+ + Phosphatidylglycerophosphate (15-methyl-hexadecanoyl, iso-C17) in the cytosol. isoheptadecanoyl-CDPdiacylglycerolsn-glycerol-3-phosphate 3-phosphatidyltransferase (EC 2.7.8.5), encoded by ECP02994383_RS07625 or ECP02994383_RS10755.
- H2O + Phosphatidylglycerophosphate (15-methyl-hexadecanoyl, iso-C17) → Phosphatidylglycerol (15-methyl-hexadecanoyl, iso-C17) + phosphate in the cytosol. isoheptadecanoyl-Phosphatidylglycerophosphate phosphohydrolase (EC 3.1.3.27), encoded by ECP02994383_RS02215 or ECP02994383_RS07110.
- CDP-1,2-diisoheptadecanoylglycerol (15-methyl-hexadecanoyl, iso-C17) + L-serine → CMP + H+ + Phosphatidylserine (15-methyl-hexadecanoyl, iso-C17) in the cytosol. isoheptadecanoyl-CDPdiacylglycerol-serine O-phosphatidyltransferase (EC 2.7.8.8), encoded by ECP02994383_RS14720.
- H+ + Phosphatidylserine (15-methyl-hexadecanoyl, iso-C17) → CO2 + Phosphatidylethanolamine (15-methyl-hexadecanoyl, iso-C17) in the cytosol. isoheptadecanoyl-phosphatidylserine decarboxylase (EC 4.1.1.65), encoded by ECP02994383_RS09830.
- Glycerol 3-phosphate + NAD+ ⇌ Dihydroxyacetone phosphate + H+ + NADH in the cytosol. Glycerol-3-Phosphate Dehydrogenase (NAD) (EC 1.1.1.94), encoded by ECP02994383_RS20250.
- Dihydroxyacetone phosphate + H2O → glycerone + phosphate in the cytosol. Alkaline Phosphatase (EC 3.1.3.1), encoded by ECP02994383_RS02035.
- Glycerol 3-phosphate + NADP+ → Dihydroxyacetone phosphate + H+ + NADPH in the cytosol. glycerol-3-phosphate dehydrogenase (NADP) (EC 1.1.1.94), encoded by ECP02994383_RS20250.
- Glycerol 3-phosphate + Ubiquinone-8 → Dihydroxyacetone phosphate + Ubiquinol-8 in the cytosol. glycerol-3-phosphate dehydrogenase (ubiquinone-8) (EC 1.1.99.5), encoded by ECP02994383_RS19180 or (ECP02994383_RS12840 and ECP02994383_RS12835).
- Glycerol 3-phosphate + Menaquinone 8 → Dihydroxyacetone phosphate + Menaquinol 8 in the cytosol. glycerol-3-phosphate dehydrogenase (menaquinone-8) (EC 1.1.99.5), encoded by ECP02994383_RS19180 or (ECP02994383_RS12840 and ECP02994383_RS12835).
- 2-Demethylmenaquinone 8 + Glycerol 3-phosphate → 2-Demethylmenaquinol 8 + Dihydroxyacetone phosphate in the cytosol. glycerol-3-phosphate dehydrogenase (demethylmenaquinone-8) (EC 1.1.99.5), encoded by ECP02994383_RS19180 or (ECP02994383_RS12835 and ECP02994383_RS12840).
- FAD + Glycerol 3-phosphate → Dihydroxyacetone phosphate + FADH2 in the cytosol. glycerol 3 phosphate dehydrogenase FAD irreversible, encoded by ECP02994383_RS12840 or ECP02994383_RS19180 or ECP02994383_RS12835.
- CDP-1,2-ditetradecanoylglycerol + L-serine → CMP + H+ + phosphatidylserine (ditetradecanoyl, n-C14:0) in the cytosol. Phosphatidylserine syntase (n-C14:0) (EC 2.7.8.8), encoded by ECP02994383_RS14720.
- H+ + phosphatidylserine (ditetradecanoyl, n-C14:0) → CO2 + phosphatidylethanolamine (ditetradecanoyl, n-C14:0) in the cytosol. Phosphatidylserine decarboxylase (n-C14:0) (EC 4.1.1.65), encoded by ECP02994383_RS09830.
- ATP + CoA + Pimelate → AMP + Pimeloyl-CoA + Diphosphate in the cytosol. 6-carboxyhexanoate-CoA ligase (EC 6.2.1.14), no gene assigned.
- 1,2-Diacyl-sn-glycerol (didodecanoyl, n-C12:0) + ATP → ADP + H+ + 1,2-didodecanoyl-sn-glycerol 3-phosphate in the cytosol. diacylglycerol kinase (n-C12:0) (EC 2.7.1.107), encoded by ECP02994383_RS23120.
- 1,2-Diacyl-sn-glycerol (ditetradecanoyl, n-C14:0) + ATP → ADP + H+ + 1,2-ditetradecanoyl-sn-glycerol 3-phosphate in the cytosol. diacylglycerol kinase (n-C14:0) (EC 2.7.1.107), encoded by ECP02994383_RS23120.
- 1,2-Diacyl-sn-glycerol (ditetradec-7-enoyl, n-C14:1) + ATP → ADP + H+ + 1,2-ditetradec-7-enoyl-sn-glycerol 3-phosphate in the cytosol. diacylglycerol kinase (n-C14:1) (EC 2.7.1.107), encoded by ECP02994383_RS23120.
- 1,2-Diacyl-sn-glycerol (dihexadecanoyl, n-C16:0) + ATP → ADP + H+ + 1,2-dihexadecanoyl-sn-glycerol 3-phosphate in the cytosol. diacylglycerol kinase (n-C16:0) (EC 2.7.1.107), encoded by ECP02994383_RS23120.
- 1,2-Diacyl-sn-glycerol (dihexadec-9-enoyl, n-C16:1) + ATP → ADP + H+ + 1,2-dihexadec-9-enoyl-sn-glycerol 3-phosphate in the cytosol. diacylglycerol kinase (n-C16:1) (EC 2.7.1.107), encoded by ECP02994383_RS23120.
- 1,2-Diacyl-sn-glycerol (dioctadecanoyl, n-C18:0) + ATP → ADP + H+ + 1,2-dioctadecanoyl-sn-glycerol 3-phosphate in the cytosol. diacylglycerol kinase (n-C18:0) (EC 2.7.1.107), encoded by ECP02994383_RS23120.
- 1,2-Diacyl-sn-glycerol (dioctadec-11-enoyl, n-C18:1) + ATP → ADP + H+ + 1,2-dioctadec-11-enoyl-sn-glycerol 3-phosphate in the cytosol. diacylglycerol kinase (n-C18:1) (EC 2.7.1.107), encoded by ECP02994383_RS23120.
- sn-Glycero-3-phosphocholine + H2O → Choline + Glycerol 3-phosphate + H+ in the cytosol. Glycerophosphodiester Phosphodiesterase (Glycerophosphocholine) (EC 3.1.4.2, 3.1.4.46), encoded by ECP02994383_RS19295 or ECP02994383_RS12825.
- 1,2-Dianteisoheptadecanoyl-sn-glycerol + ATP → ADP + H+ + 1,2-dianteisoheptadecanoyl-sn-glycerol 3-phosphate (14-methyl-hexadecanoyl, anteiso-C17) in the cytosol. anteisoheptadecanoyl-Diacylglycerol kinase (EC 2.7.1.107), encoded by ECP02994383_RS23120.
- 1,2-Dianteisopentadecanoyl-sn-glycerol + ATP → ADP + H+ + 1,2-dianteisopentadecanoyl-sn-glycerol 3-phosphate (12-methyl-tetradecanoyl, anteiso-C15) in the cytosol. anteisopentadecanoyl-Diacylglycerol kinase (EC 2.7.1.107), encoded by ECP02994383_RS23120.
- 1,2-Diisoheptadecanoyl-sn-glycerol + ATP → ADP + H+ + 1,2-diisoheptadecanoyl-sn-glycerol 3-phosphate (15-methyl-hexadecanoyl, iso-C17) in the cytosol. isoheptadecanoyl-Diacylglycerol kinase (EC 2.7.1.107), encoded by ECP02994383_RS23120.
- 1,2-Diisohexadecanoyl-sn-glycerol + ATP → ADP + H+ + 1,2-diisohexadecanoyl-sn-glycerol 3-phosphate (14-methyl-pentadecanoyl, iso-C16) in the cytosol. isohexadecanoyl-Diacylglycerol kinase (EC 2.7.1.107), encoded by ECP02994383_RS23120.
- 1,2-Diisopentadecanoyl-sn-glycerol + ATP → ADP + H+ + 1,2-diisopentadecanoyl-sn-glycerol 3-phosphate (13-methyl-tetradecanoyl, iso-C15) in the cytosol. isopentadecanoyl-Diacylglycerol kinase (EC 2.7.1.107), encoded by ECP02994383_RS23120.
- 1,2-Diisotetradecanoyl-sn-glycerol + ATP → ADP + H+ + 1,2-diisotetradecanoyl-sn-glycerol 3-phosphate (12-methyl-tridecanoyl, iso-C14) in the cytosol. isotetradecanoyl-Diacylglycerol kinase (EC 2.7.1.107), encoded by ECP02994383_RS23120.
- 1-Acyl-sn-glycero-3-phosphoethanolamine (n-C12:0) + H2O → laurate + sn-Glycero-3-phosphoethanolamine + H+ in the cytosol. Lysophospholipase L1 (2-acylglycerophosphoethanolamine, n-C12:0) (EC 3.1.1.5), encoded by ECP02994383_RS21480.
- sn-Glycero-3-phosphoethanolamine + H2O → Ethanolamine + Glycerol 3-phosphate + H+ in the cytosol. Glycerophosphodiester phosphodiesterase (Glycerophosphoethanolamine) (EC 3.1.4.46), encoded by ECP02994383_RS19295 or ECP02994383_RS12825.
- 1-Acyl-sn-glycero-3-phosphoethanolamine (n-C14:0) + H2O → sn-Glycero-3-phosphoethanolamine + H+ + tetradecanoate (n-C14:0) in the cytosol. Lysophospholipase L1 (2-acylglycerophosphoethanolamine, n-C14:0) (EC 3.1.1.5), encoded by ECP02994383_RS21480.
- 1-Acyl-sn-glycero-3-phosphoethanolamine (n-C14:1) + H2O → sn-Glycero-3-phosphoethanolamine + H+ + tetradecenoate (n-C14:1) in the cytosol. Lysophospholipase L1 (2-acylglycerophosphoethanolamine, n-C14:1) (EC 3.1.1.5), encoded by ECP02994383_RS21480.
- 1-Acyl-sn-glycero-3-phosphoethanolamine (n-C16:0) + H2O → sn-Glycero-3-phosphoethanolamine + H+ + Hexadecanoate (n-C16:0) in the cytosol. Lysophospholipase L1 (2-acylglycerophosphoethanolamine, n-C16:0) (EC 3.1.1.5), encoded by ECP02994383_RS21480.
- 1-Acyl-sn-glycero-3-phosphoethanolamine (n-C16:1) + H2O → sn-Glycero-3-phosphoethanolamine + H+ + Hexadecenoate (n-C16:1) in the cytosol. Lysophospholipase L1 (2-acylglycerophosphoethanolamine, n-C16:1) (EC 3.1.1.5), encoded by ECP02994383_RS21480.
- 1-Acyl-sn-glycero-3-phosphoethanolamine (n-C18:0) + H2O → sn-Glycero-3-phosphoethanolamine + H+ + octadecanoate (n-C18:0) in the cytosol. Lysophospholipase L1 (2-acylglycerophosphoethanolamine, n-C18:0) (EC 3.1.1.5), encoded by ECP02994383_RS21480.
- 1-Acyl-sn-glycero-3-phosphoethanolamine (n-C18:1) + H2O → sn-Glycero-3-phosphoethanolamine + H+ + octadecenoate (n-C18:1) in the cytosol. Lysophospholipase L1 (2-acylglycerophosphoethanolamine, n-C18:1) (EC 3.1.1.5), encoded by ECP02994383_RS21480.
- 1-Acyl-sn-glycero-3-phosphoglycerol (n-C12:0) + H2O → laurate + Glycerophosphoglycerol + H+ in the cytosol. Lysophospholipase L1 (2-acylglycerophosphoglycerol, n-C12:0) (EC 3.1.1.5), encoded by ECP02994383_RS21480.
- Glycerophosphoglycerol + H2O → Glycerol 3-phosphate + Glycerol + H+ in the cytosol. Glycerophosphodiester phosphodiesterase (Glycerophosphoglycerol) (EC 3.1.4.46), encoded by ECP02994383_RS19295 or ECP02994383_RS12825.
- 1-Acyl-sn-glycero-3-phosphoglycerol (n-C14:0) + H2O → Glycerophosphoglycerol + H+ + tetradecanoate (n-C14:0) in the cytosol. Lysophospholipase L1 (2-acylglycerophosphoglycerol, n-C14:0) (EC 3.1.1.5), encoded by ECP02994383_RS21480.
- 1-Acyl-sn-glycero-3-phosphoglycerol (n-C14:1) + H2O → Glycerophosphoglycerol + H+ + tetradecenoate (n-C14:1) in the cytosol. Lysophospholipase L1 (2-acylglycerophosphoglycerol, n-C14:1) (EC 3.1.1.5), encoded by ECP02994383_RS21480.
- 1-Acyl-sn-glycero-3-phosphoglycerol (n-C16:0) + H2O → Glycerophosphoglycerol + H+ + Hexadecanoate (n-C16:0) in the cytosol. Lysophospholipase L1 (2-acylglycerophosphoglycerol, n-C16:0) (EC 3.1.1.5), encoded by ECP02994383_RS21480.
- 1-Acyl-sn-glycero-3-phosphoglycerol (n-C16:1) + H2O → Glycerophosphoglycerol + H+ + Hexadecenoate (n-C16:1) in the cytosol. Lysophospholipase L1 (2-acylglycerophosphoglycerol, n-C16:1) (EC 3.1.1.5), encoded by ECP02994383_RS21480.
- 1-Acyl-sn-glycero-3-phosphoglycerol (n-C18:0) + H2O → Glycerophosphoglycerol + H+ + octadecanoate (n-C18:0) in the cytosol. Lysophospholipase L1 (2-acylglycerophosphoglycerol, n-C18:0) (EC 3.1.1.5), encoded by ECP02994383_RS21480.
- 1-Acyl-sn-glycero-3-phosphoglycerol (n-C18:1) + H2O → Glycerophosphoglycerol + H+ + octadecenoate (n-C18:1) in the cytosol. Lysophospholipase L1 (2-acylglycerophosphoglycerol, n-C18:1) (EC 3.1.1.5), encoded by ECP02994383_RS21480.
- 2-dodecanoyl-sn-glycerol 3-phosphate + H2O → laurate + Glycerol 3-phosphate + 2 H+ in the cytosol. Lysophospholipase L2 (2-acylglycerophosphotidate, n-C12:0) (EC 3.1.1.5), encoded by ECP02994383_RS21480.
- 2-tetradecanoyl-sn-glycerol 3-phosphate + H2O → Glycerol 3-phosphate + 2 H+ + tetradecanoate (n-C14:0) in the cytosol. Lysophospholipase L2 (2-acylglycerophosphotidate, n-C14:0) (EC 3.1.1.5), encoded by ECP02994383_RS21480.
- 2-tetradec-7-enoyl-sn-glycerol 3-phosphate + H2O → Glycerol 3-phosphate + 2 H+ + tetradecenoate (n-C14:1) in the cytosol. Lysophospholipase L2 (2-acylglycerophosphotidate, n-C14:1) (EC 3.1.1.5), encoded by ECP02994383_RS21480.
- 2-hexadecanoyl-sn-glycerol 3-phosphate + H2O → Glycerol 3-phosphate + 2 H+ + Hexadecanoate (n-C16:0) in the cytosol. Lysophospholipase L2 (2-acylglycerophosphotidate, n-C16:0) (EC 3.1.1.5), encoded by ECP02994383_RS21480.
- 2-hexadec-9-enoyl-sn-glycerol 3-phosphate + H2O → Glycerol 3-phosphate + 2 H+ + Hexadecenoate (n-C16:1) in the cytosol. Lysophospholipase L2 (2-acylglycerophosphotidate, n-C16:1) (EC 3.1.1.5), encoded by ECP02994383_RS21480.
- 2-octadecanoyl-sn-glycerol 3-phosphate + H2O → Glycerol 3-phosphate + 2 H+ + octadecanoate (n-C18:0) in the cytosol. Lysophospholipase L2 (2-acylglycerophosphotidate, n-C18:0) (EC 3.1.1.5), encoded by ECP02994383_RS21480.
- 2-octadec-11-enoyl-sn-glycerol 3-phosphate + H2O → Glycerol 3-phosphate + 2 H+ + octadecenoate (n-C18:1) in the cytosol. Lysophospholipase L2 (2-acylglycerophosphotidate, n-C18:1) (EC 3.1.1.5), encoded by ECP02994383_RS21480.
- 2-Acyl-sn-glycero-3-phosphoethanolamine (n-C12:0) + H2O → laurate + sn-Glycero-3-phosphoethanolamine + H+ in the cytosol. Lysophospholipase L2 (2-acylglycerophosphoethanolamine, n-C12:0) (EC 3.1.1.5), encoded by ECP02994383_RS21480.
- 2-Acyl-sn-glycero-3-phosphoethanolamine (n-C14:0) + H2O → sn-Glycero-3-phosphoethanolamine + H+ + tetradecanoate (n-C14:0) in the cytosol. Lysophospholipase L2 (2-acylglycerophosphoethanolamine, n-C14:0) (EC 3.1.1.5), encoded by ECP02994383_RS21480.
- 2-Acyl-sn-glycero-3-phosphoethanolamine (n-C14:1) + H2O → sn-Glycero-3-phosphoethanolamine + H+ + tetradecenoate (n-C14:1) in the cytosol. Lysophospholipase L2 (2-acylglycerophosphoethanolamine, n-C14:1) (EC 3.1.1.5), encoded by ECP02994383_RS21480.
- 2-Acyl-sn-glycero-3-phosphoethanolamine (n-C16:0) + H2O → sn-Glycero-3-phosphoethanolamine + H+ + Hexadecanoate (n-C16:0) in the cytosol. Lysophospholipase L2 (2-acylglycerophosphoethanolamine, n-C16:0) (EC 3.1.1.5), encoded by ECP02994383_RS21480.
- 2-Acyl-sn-glycero-3-phosphoethanolamine (n-C16:1) + H2O → sn-Glycero-3-phosphoethanolamine + H+ + Hexadecenoate (n-C16:1) in the cytosol. Lysophospholipase L2 (2-acylglycerophosphoethanolamine, n-C16:1) (EC 3.1.1.5), encoded by ECP02994383_RS21480.
- 2-Acyl-sn-glycero-3-phosphoethanolamine (n-C18:0) + H2O → sn-Glycero-3-phosphoethanolamine + H+ + octadecanoate (n-C18:0) in the cytosol. Lysophospholipase L2 (2-acylglycerophosphoethanolamine, n-C18:0) (EC 3.1.1.5), encoded by ECP02994383_RS21480.
- 2-Acyl-sn-glycero-3-phosphoethanolamine (n-C18:1) + H2O → sn-Glycero-3-phosphoethanolamine + H+ + octadecenoate (n-C18:1) in the cytosol. Lysophospholipase L2 (2-acylglycerophosphoethanolamine, n-C18:1) (EC 3.1.1.5), encoded by ECP02994383_RS21480.
- 2-Acyl-sn-glycero-3-phosphoglycerol (n-C12:0) + H2O → laurate + Glycerophosphoglycerol + H+ in the cytosol. Lysophospholipase L2 (2-acylglycerophosphoglycerol, n-C12:0) (EC 3.1.1.5), encoded by ECP02994383_RS21480.
- 2-Acyl-sn-glycero-3-phosphoglycerol (n-C14:0) + H2O → Glycerophosphoglycerol + H+ + tetradecanoate (n-C14:0) in the cytosol. Lysophospholipase L2 (2-acylglycerophosphoglycerol, n-C14:0) (EC 3.1.1.5), encoded by ECP02994383_RS21480.
- 2-Acyl-sn-glycero-3-phosphoglycerol (n-C14:1) + H2O → Glycerophosphoglycerol + H+ + tetradecenoate (n-C14:1) in the cytosol. Lysophospholipase L2 (2-acylglycerophosphoglycerol, n-C14:1) (EC 3.1.1.5), encoded by ECP02994383_RS21480.
- 2-Acyl-sn-glycero-3-phosphoglycerol (n-C16:0) + H2O → Glycerophosphoglycerol + H+ + Hexadecanoate (n-C16:0) in the cytosol. Lysophospholipase L2 (2-acylglycerophosphoglycerol, n-C16:0) (EC 3.1.1.5), encoded by ECP02994383_RS21480.
- 2-Acyl-sn-glycero-3-phosphoglycerol (n-C16:1) + H2O → Glycerophosphoglycerol + H+ + Hexadecenoate (n-C16:1) in the cytosol. Lysophospholipase L2 (2-acylglycerophosphoglycerol, n-C16:1) (EC 3.1.1.5), encoded by ECP02994383_RS21480.
- 2-Acyl-sn-glycero-3-phosphoglycerol (n-C18:0) + H2O → Glycerophosphoglycerol + H+ + octadecanoate (n-C18:0) in the cytosol. Lysophospholipase L2 (2-acylglycerophosphoglycerol, n-C18:0) (EC 3.1.1.5), encoded by ECP02994383_RS21480.
- 2-Acyl-sn-glycero-3-phosphoglycerol (n-C18:1) + H2O → Glycerophosphoglycerol + H+ + octadecenoate (n-C18:1) in the cytosol. Lysophospholipase L2 (2-acylglycerophosphoglycerol, n-C18:1) (EC 3.1.1.5), encoded by ECP02994383_RS21480.